L-lysine biosynthesis III in an organism or community that the file does not name
Subsystem of SRR22360819_bin.13 (ParkinsonLab/Chicken_microbiome), a genome-scale metabolic model of an organism or community that the file does not name. It holds 6 reactions and 3 genes.

reaction | equation | compartment | EC | gene rule | PMID
rxn00313_c0: meso-2,6-diaminoheptanedioate carboxy-lyase (L-lysine-forming) | H+ + meso-2,6-Diaminopimelate => CO2 + L-Lysine | cytosol | 4.1.1.20 | - | -
rxn00337_c0: ATP:L-aspartate 4-phosphotransferase | ATP + L-Aspartate <=> ADP + 4-Phospho-L-aspartate | cytosol | 2.7.2.4 | - | -
rxn01643_c0: L-Aspartate-4-semialdehyde:NADP+ oxidoreductase (phosphorylating) | NADP + Phosphate + L-Aspartate4-semialdehyde <=> H+ + NADPH + 4-Phospho-L-aspartate | cytosol | 1.2.1.11 | k141_163049_14420_13404 | -
rxn01644_c0: L-Aspartate-4-semialdehyde hydro-lyase (adding pyruvate and cyclizing) | Pyruvate + L-Aspartate4-semialdehyde => H2O + H+ + (2S,4S)-4-Hydroxy-2,3,4,5-tetrahydrodipicolinate | cytosol | 4.3.3.7, 4.2.1.52 | k141_163049_12826_11945 | -
rxn02928_c0: 2,3,4,5-Tetrahydrodipicolinate:NAD+ oxidoreductase | H+ + NADH + (2S,4S)-4-Hydroxy-2,3,4,5-tetrahydrodipicolinate => H2O + NAD + tetrahydrodipicolinate | cytosol | 1.17.1.8, 1.3.1.26 | k141_163049_11873_11127 | -
rxn02929_c0: 2,3,4,5-Tetrahydrodipicolinate:NADP+ oxidoreductase | H+ + NADPH + (2S,4S)-4-Hydroxy-2,3,4,5-tetrahydrodipicolinate => H2O + NADP + tetrahydrodipicolinate | cytosol | 1.17.1.8, 1.3.1.26 | k141_163049_11873_11127 | -

Genes: k141_163049_14420_13404, k141_163049_12826_11945, k141_163049_11873_11127